Cardiolipin Biosynthesis CL(i-12:0/i-20:0/a-17:0/i-20:0)[rac] (SMP0527594)

Organism: Mus musculus
Category: Metabolite Pathway / Metabolic

Reactions among these elements
1. Dihydroxyacetone phosphate + NADH => Glycerol 3-phosphate + NAD; catalyst: Glycerol-3-phosphate dehydrogenase [NAD(+)], cytoplasmic (Gpd1)
2. Isododecanoyl-CoA + Glycerol 3-phosphate => Coenzyme A + LysoPA(i-12:0/0:0); catalyst: Glycerol-3-phosphate acyltransferase
3. LysoPA(i-12:0/0:0) + Isoeicosanoyl-CoA => PA(i-12:0/i-20:0) + Coenzyme A; catalyst: 1-Acyl-sn-glycerol-3-phosphate acyltransferase epsilon
4. Cytidine triphosphate + PA(i-12:0/i-20:0) => Pyrophosphate + CDP-DG(i-12:0/i-20:0); catalyst: Phosphatidate cytidylyltransferase 2
5. CDP-DG(i-12:0/i-20:0) + Glycerol 3-phosphate => PGP(i-12:0/i-20:0) + Cytidine monophosphate; catalyst: CDP-diacylglycerol--glycerol-3-phosphate 3-phosphatidyltransferase, mitochondrial

Proteins
Glycerol-3-phosphate dehydrogenase [NAD(+)], cytoplasmic (Gpd1, P13707); Glycerol-3-phosphate dehydrogenase [NAD(+)], cytoplasmic (Gpd1, Q5DTS5); 1-Acyl-sn-glycerol-3-phosphate acyltransferase epsilon (Agpat5, Q9D1E8); 1-acyl-sn-glycerol-3-phosphate acyltransferase epsilon (Agpat5, Q8CGN6); Phosphatidate cytidylyltransferase 2 (Cds2, Q99L43); Phosphatidate cytidylyltransferase 2 (Cds2, Q6NSU1); CDP-diacylglycerol--glycerol-3-phosphate 3-phosphatidyltransferase, mitochondrial (Pgs1, Q8BHF7); CDP-diacylglycerol--glycerol-3-phosphate 3-phosphatidyltransferase, mitochondrial (Pgs1, Q8R4R7); Phosphatidylglycerophosphatase and protein-tyrosine phosphatase 1 (Ptpmt1, Q66GT5); Phosphatidylglycerophosphatase and protein-tyrosine phosphatase 1 (Ptpmt1, Q9D622); Glycerol-3-phosphate acyltransferase; Cardiolipin synthase

Genes in the diagram
Gpam, Crls1

Metabolites
CDP-DG(a-17:0/i-20:0); CDP-DG(i-12:0/i-20:0); Coenzyme A; Cytidine monophosphate; Cytidine triphosphate; Dihydroxyacetone phosphate; Glycerol 3-phosphate; Hydrogen Ion; Isododecanoyl-CoA; Isoeicosanoyl-CoA; LysoPA(i-12:0/0:0); NAD; NADH; PA(i-12:0/i-20:0); PG(16:0/16:0); PGP(i-12:0/i-20:0); Phosphate; Pyrophosphate; Water

Description
Cardiolipin (CL) is an important component of the inner mitochondrial membrane where it constitutes about 20% of the total lipid composition. It is essential for the optimal function of numerous enzymes that are involved in mitochondrial energy metabolism (Wikipedia). Cardiolipin biosynthesis occurs mainly in the mitochondria, but there also exists an alternative synthesis route for CDP-diacylglycerol that takes place in the endoplasmic reticulum. This second route may supplement this pathway. All membrane-localized enzymes are coloured dark green in the image. First, dihydroxyacetone phosphate (or glycerone phosphate) from glycolysis is used by the cytosolic enzyme glycerol-3-phosphate dehydrogenase [NAD(+)] to synthesize sn-glycerol 3-phosphate. Second, the mitochondrial outer membrane enzyme glycerol-3-phosphate acyltransferase esterifies an acyl-group to the sn-1 position of sn-glycerol 3-phosphate to form 1-acyl-sn-glycerol 3-phosphate (lysophosphatidic acid or LPA). Third, the enzyme 1-acyl-sn-glycerol-3-phosphate acyltransferase converts LPA into phosphatidic acid (PA or 1,2-diacyl-sn-glycerol 3-phosphate) by esterifying an acyl-group to the sn-2 position of the glycerol backbone. PA is then transferred to the inner mitochondrial membrane to continue cardiolipin synthesis. Fourth, magnesium-dependent phosphatidate cytidylyltransferase catalyzes the conversion of PA into CDP-diacylglycerol. Fifth, CDP-diacylglycerol--glycerol-3-phosphate 3-phosphatidyltransferase synthesizes phosphatidylglycerophosphate (PGP). Sixth, phosphatidylglycerophosphatase and protein-tyrosine phosphatase dephosphorylates PGP to form phosphatidylglycerol (PG). Last, cardiolipin synthase catalyzes the synthesis of cardiolipin by transferring a phosphatidyl group from a second CDP-diacylglycerol to PG. It requires a divalent metal cation cofactor.

References
PMID 3027100, PMID 3755721, PMID 3015943, PMID 1721057, PMID 16682971, PMID 16141072